Vitamin B6 metabolism in Helicobacter pylori NQ4110
Subsystem of AGORA2 Helicobacter pylori NQ4110, a genome-scale metabolic model of Helicobacter pylori NQ4110, version 2.01. It holds 12 reactions and 13 genes.
Reactions are grouped by the subsystem they have in other AGORA2 strains.

1. Erythrose 4-phosphate dehydrogenase, EC 1.2.1.72
   D-Erythrose 4-phosphate + H2O + NAD+ <-> 4-Phospho-D-erythronate + 2 H+ + NADH  (cytoplasm)
   Genes: 992031.3.1074.peg or 992031.3.1418.peg

2. Erythronate 4-phosphate (4per) dehydrogenase, EC 1.1.1.290
   4-Phospho-D-erythronate + NAD+ <-> H+ + NADH + 2-Oxo-3-hydroxy-4-phosphobutanoate  (cytoplasm)
   Genes: 992031.3.1502_4.peg or 992031.3.275_4.peg

3. O-Phospho-4-hydroxy-L-threonine:2-oxoglutarate aminotransferase, EC 2.6.1.52
   L-glutamate + 2-Oxo-3-hydroxy-4-phosphobutanoate <-> 2-Oxoglutarate + O-Phospho-4-hydroxy-L-threonine  (cytoplasm)
   Genes: 992031.3.882.peg

4. 4-Hydroxy-L-threonine synthase, EC 4.2.3.1
   H2O + O-Phospho-4-hydroxy-L-threonine -> 4-Hydroxy-L-threonine + phosphate  (cytoplasm)
   Genes: AYS32_RS01330 or WP_001117294.1

5. NAD-dependent threonine 4-phosphate dehydrogenase, EC 1.1.1.262
   NAD+ + O-Phospho-4-hydroxy-L-threonine <-> 2-Amino-3-oxo-4-phosphonooxybutyrate + H+ + NADH  (cytoplasm)
   Genes: 992031.3.176_6.peg

6. 4-hydroxythreonine-4-phosphate dehydrogenase, EC 1.1.1.262
   2-Amino-3-oxo-4-phosphonooxybutyrate + H+ -> 3-Amino-2-oxopropyl phosphate + CO2  (cytoplasm)
   Genes: AYS32_RS00810 or WP_001075014.1

7. pyridoxine 5-phosphate synthase, EC 2.6.99.2
   3-Amino-2-oxopropyl phosphate + 1-deoxy-D-xylulose 5-phosphate -> 2 H2O + H+ + Pyridoxine 5-phosphate + phosphate  (cytoplasm)
   Genes: 992031.3.175.peg

8. 4-(phosphonooxy)threonine:NAD oxidoreductase
   NAD+ + O-Phospho-4-hydroxy-L-threonine <-> 3-Amino-2-oxopropyl phosphate + CO2 + NADH  (cytoplasm)
   Genes: AYS32_RS00810 or WP_001075014.1

9. Pyridoxine biosynthesis glutamine amidotransferase, EC 2.4.2.-
   Glyceraldehyde 3-phosphate + L-glutamine + D-ribulose 5-phosphate(2-) -> L-glutamate + 3 H2O + H+ + phosphate + Pyridoxal 5-phosphate  (cytoplasm)

10. Pyridoxamine Kinase, EC 2.7.1.35
   ATP + Pyridoxamine -> ADP + H+ + Pyridoxamine 5-phosphate  (cytoplasm)
   Genes: AYS32_RS02805 or WP_000261728.1

11. Pyridoxal Kinase, EC 2.7.1.35
   ATP + Pyridoxal -> ADP + H+ + Pyridoxal 5-phosphate  (cytoplasm)
   Genes: AYS32_RS02805 or WP_000261728.1

12. Pyridoxine Kinase, EC 2.7.1.35
   ATP + Pyridoxine -> ADP + H+ + Pyridoxine 5-phosphate  (cytoplasm)
   Genes: AYS32_RS02805 or WP_000261728.1

Genes: AYS32_RS01330, WP_001117294.1, AYS32_RS00810, WP_001075014.1, 992031.3.1074.peg, 992031.3.1418.peg, 992031.3.882.peg, 992031.3.175.peg, 992031.3.1502_4.peg, 992031.3.275_4.peg, 992031.3.176_6.peg, AYS32_RS02805, WP_000261728.1